One subsystem of Path2Models BMID000000140683, a genome-scale metabolic model of Gordonia polyisoprenivorans (strain DSM 44266 / VH2): 27 reactions and 50 genes.
The model assigns no subsystems; reactions are grouped by the KEGG pathway of their KEGG reaction, so a group may be only a fragment of its pathway. Arrows are two-way because the pipeline did not curate directions.

1. selenophosphate:L-seryl-tRNASec selenium transferase, EC 2.9.1.1
   H(+) + phosphate + L-selenocysteinyl-tRNA(Sec) <=> selenophosphate + L-seryl-tRNA(Sec)  (intracellular)
   Genes: selA [GPOL_c42370] or MetaCyc_GJWY_4228_MONOMER

2. L-serine:tRNASec ligase (AMP-forming), EC 6.1.1.11
   H(+) + ATP + L-serine + tRNA(Sec) <=> diphosphate(3-) + AMP + L-seryl-tRNA(Sec)  (intracellular)
   Genes: serS [GPOL_c03820] or MetaCyc_GJWY_381_MONOMER

3. L-glutamate:tRNA(Glu) ligase (AMP-forming), EC 6.1.1.17, 6.1.1.24
   ATP + L-glutamate + tRNA(Glu) <=> diphosphate(3-) + AMP + L-glutamyl-tRNA(Glu)  (intracellular)
   Genes: gltX [GPOL_c29990] or gluQRS [GPOL_c47220] or MetaCyc_GJWY_2992_MONOMER or MetaCyc_GJWY_4713_MONOMER

4. Glu-tRNA(Gln):L-glutamine amido-ligase(ADP-forming), EC 6.3.5.7
   H2O + ATP + L-glutamine zwitterion + L-glutamyl-tRNA(Glu) <=> 2 H(+) + ADP + L-glutamate + Gln-tRNA(Gln) + phosphate  (intracellular)
   Genes: gatB [GPOL_c30200] or gatA [GPOL_c30270] or gatC [GPOL_c30280] or MetaCyc_GJWY_3020_MONOMER

5. L-Glutamine:tRNA(Gln) ligase (AMP-forming), EC 6.1.1.18
   H(+) + diphosphate(3-) + AMP + Gln-tRNA(Gln) <=> ATP + L-glutamine zwitterion + tRNA(Gln)  (intracellular)

6. Asp-tRNA(Asn):L-glutamine amido-ligase (ADP-forming), EC 6.3.5.6
   H2O + ATP + L-glutamine zwitterion + L-aspartyl-tRNA(Asn) <=> 2 H(+) + ADP + L-glutamate + Asn-tRNA(Asn) + phosphate  (intracellular)
   Genes: gatB [GPOL_c30200] or gatA [GPOL_c30270] or gatC [GPOL_c30280] or MetaCyc_GJWY_3020_MONOMER

7. L-Asparagine:tRNA(Asn) ligase (AMP-forming), EC 6.1.1.22
   H(+) + diphosphate(3-) + AMP + Asn-tRNA(Asn) <=> L-asparagine zwitterion + ATP + tRNA(Asn)  (intracellular)

8. L-Aspartate:tRNAAsp ligase (AMP-forming), EC 6.1.1.-, 6.1.1.23
   ATP + L-aspartate(1-) + tRNA(Asn) <=> diphosphate(3-) + AMP + L-aspartyl-tRNA(Asn)  (intracellular)

9. L-Aspartate:tRNA(Asp) ligase (AMP-forming), EC 6.1.1.12, 6.1.1.23
   ATP + L-aspartate(1-) + tRNA(Asp) <=> diphosphate(3-) + AMP + L-aspartyl-tRNA(Asn)  (intracellular)
   Genes: aspS [GPOL_c22200] or MetaCyc_GJWY_2217_MONOMER

10. L-Isoleucine:tRNA(Ile) ligase (AMP-forming), EC 6.1.1.5
   H(+) + diphosphate(3-) + AMP + L-isoleucyl-tRNA(Ile) <=> L-isoleucine zwitterion + ATP + tRNA(Ile)  (intracellular)
   Genes: ileS [GPOL_c27640] or MetaCyc_GJWY_2758_MONOMER

11. L-Histidine:tRNA(His) ligase (AMP-forming), EC 6.1.1.21
   H(+) + diphosphate(3-) + AMP + L-histidyl-tRNA(His) <=> L-histidine zwitterion + ATP + tRNA(His)  (intracellular)
   Genes: hisS [GPOL_c22170] or MetaCyc_GJWY_2214_MONOMER

12. L-Phenylalanine:tRNA(Ala) ligase (AMP-forming), EC 6.1.1.20
   H(+) + diphosphate(3-) + AMP + L-phenylalanyl-tRNA(Phe) <=> ATP + tRNA(Phe) + L-phenylalanine  (intracellular)
   Genes: pheT [GPOL_c26130] or pheS [GPOL_c26140] or MetaCyc_GJWY_2607_MONOMER or MetaCyc_GJWY_2608_MONOMER

13. L-Arginine:tRNA(Arg) ligase (AMP-forming), EC 6.1.1.19
   2 H(+) + diphosphate(3-) + AMP + Arg-tRNA(Arg) <=> ATP + L-argininium(1+) + tRNA(Arg)  (intracellular)
   Genes: argS [GPOL_c17880] or MetaCyc_GJWY_1785_MONOMER

14. L-Cysteine:tRNA(Cys) ligase (AMP-forming), EC 6.1.1.16
   H(+) + ATP + L-cysteine zwitterion + tRNA(Cys) <=> diphosphate(3-) + AMP + L-cysteinyl-tRNA(Cys)  (intracellular)
   Genes: cysS [GPOL_c10050] or MetaCyc_GJWY_1004_MONOMER

15. glycine:tRNA(Gly) ligase (AMP-forming), EC 6.1.1.14
   H(+) + diphosphate(3-) + AMP + glycyl-tRNA(Gly) <=> glycine + ATP + tRNA(Gly)  (intracellular)
   Genes: GPOL_RS14655 [GPOL_c29180] or MetaCyc_GJWY_2911_MONOMER

16. L-Serine:tRNA(Ser) ligase (AMP-forming), EC 6.1.1.11
   H(+) + diphosphate(3-) + AMP + L-seryl-tRNA(Ser) <=> ATP + L-serine + tRNA(Ser)  (intracellular)
   Genes: serS [GPOL_c03820] or MetaCyc_GJWY_381_MONOMER

17. L-Methionine:tRNAMet ligase (AMP-forming), EC 6.1.1.10
   H(+) + diphosphate(3-) + AMP + Met-tRNA(Met) <=> ATP + L-methionine zwitterion + tRNA(Met)  (intracellular)
   Genes: metG [GPOL_c13340] or MetaCyc_GJWY_1332_MONOMER

18. L-Valine:tRNAVal ligase (AMP-forming), EC 6.1.1.9
   H(+) + diphosphate(3-) + AMP + L-valyl-tRNA(Val) <=> L-valine zwitterion + ATP + tRNA(Val)  (intracellular)
   Genes: GPOL_RS09760 [GPOL_c19530] or MetaCyc_GJWY_1950_MONOMER

19. L-Alanine:tRNA(Ala) ligase (AMP-forming), EC 6.1.1.7
   H(+) + diphosphate(3-) + AMP + Ala-tRNA(Ala) <=> ATP + L-alanine zwitterion + tRNA(Ala)  (intracellular)
   Genes: alaS [GPOL_c22290] or MetaCyc_GJWY_2226_MONOMER

20. L-Lysine:tRNALys ligase (AMP-forming), EC 6.1.1.6
   H(+) + ATP + L-lysinium(1+) + MNXM95609 <=> diphosphate(3-) + AMP + L-lysyl-tRNA(Lys)  (intracellular)
   Genes: lysX [GPOL_c03140] or lysS [GPOL_c43230] or MetaCyc_GJWY_314_MONOMER or MetaCyc_GJWY_4314_MONOMER

21. L-Leucine:tRNA(Leu) ligase (AMP-forming), EC 6.1.1.4
   H(+) + diphosphate(3-) + AMP + Leu-tRNA(Leu) <=> L-leucine zwitterion + ATP + tRNA(Leu)  (intracellular)
   Genes: leuS [GPOL_c49970] or MetaCyc_GJWY_4987_MONOMER

22. L-Threonine:tRNA(Thr) ligase (AMP-forming), EC 6.1.1.3
   H(+) + diphosphate(3-) + AMP + L-threonyl-tRNA(Thr) <=> L-threonine zwitterion + ATP + tRNA(Thr)  (intracellular)
   Genes: thrS [GPOL_c21910] or MetaCyc_GJWY_2188_MONOMER

23. L-Tryptophan -tRNA(Trp) ligase (AMP-forming), EC 6.1.1.2
   H(+) + diphosphate(3-) + AMP + L-tryptophyl-tRNA(Trp) <=> ATP + tRNA(Trp) + L-tryptophan zwitterion  (intracellular)
   Genes: trpS [GPOL_c16490] or MetaCyc_GJWY_1646_MONOMER

24. L-Tyrosine:tRNA(Tyr) ligase (AMP-forming), EC 6.1.1.1
   H(+) + diphosphate(3-) + AMP + L-tyrosyl-tRNA(Tyr) <=> ATP + L-tyrosine zwitterion + tRNA(Tyr)  (intracellular)
   Genes: tyrS [GPOL_c26010] or MetaCyc_GJWY_2596_MONOMER

25. L-proline:tRNA(Pro) ligase (AMP-forming), EC 6.1.1.15
   H(+) + diphosphate(3-) + AMP + L-prolyl-tRNA(Pro) <=> L-proline + ATP + tRNA(Pro)  (intracellular)
   Genes: GPOL_RS10220 [GPOL_c20450] or MetaCyc_GJWY_2042_MONOMER

26. L-Glutamate:tRNA(Gln) ligase (AMP-forming), EC 6.1.1.24
   H(+) + ATP + tRNA(Gln) + L-glutamate <=> diphosphate(3-) + AMP + L-glutamyl-tRNA(Glu)  (intracellular)
   Genes: MetaCyc_GJWY_2992_MONOMER

27. 10-Formyltetrahydrofolate:L-methionyl-tRNA N-formyltransferase, EC 2.1.2.9
   (6S)-5,6,7,8-tetrahydrofolate + N-formylmethionyl-tRNA(fMet) <=> 10-formyltetrahydrofolate(2-) + Met-tRNA(Met)  (intracellular)
   Genes: GPOL_RS03105 [GPOL_c06230] or fmt [GPOL_c22570]

Subsystem: Aminoacyl-tRNA biosynthesis